One carbon pool by folate in Lactobacillus amylovorus
Subsystem of Lactobacillus amylovorus strain UBA624 (Tjmoutinho/Lactobacillus), a genome-scale metabolic model of Lactobacillus amylovorus. It holds 10 reactions and 8 genes.
The model file names no subsystems; reactions are grouped by the subsystem or pathway that their identifiers have in BiGG, VMH, KEGG or MetaCyc, so a group may be only a fragment of its pathway.

1. 5,10-methylenetetrahydrofolate:NADP+ oxidoreductase (rxn00907_c), EC 1.5.1.5
   NADP + 5-10-Methylenetetrahydrofolate <-> NADPH + 5-10-Methenyltetrahydrofolate  (cytosol)
   Genes: 1604__SBML_DOTCSBML_DOT__peg_._856 and 1604__SBML_DOTCSBML_DOT__peg_._856

2. 5,10-Methenyltetrahydrofolate 5-hydrolase(decyclizing) (rxn01211_c), EC 3.5.4.9
   H2O + 5-10-Methenyltetrahydrofolate <-> H+ + 10-Formyltetrahydrofolate  (cytosol)
   Genes: (1604__SBML_DOTCSBML_DOT__peg_._1010 or 1604__SBML_DOTCSBML_DOT__peg_._273 or 1604__SBML_DOTCSBML_DOT__peg_._274) or (1604__SBML_DOTCSBML_DOT__peg_._856 and 1604__SBML_DOTCSBML_DOT__peg_._856)

3. Formate:tetrahydrofolate ligase (ADP-forming) (rxn00690_c), EC 6.3.4.3
   ATP + Formate + Tetrahydrofolate <-> ADP + Phosphate + 10-Formyltetrahydrofolate  (cytosol)
   Genes: 1604__SBML_DOTCSBML_DOT__peg_._1010 or 1604__SBML_DOTCSBML_DOT__peg_._273 or 1604__SBML_DOTCSBML_DOT__peg_._274

4. rxn03005 (rxn03005_c), EC 2.1.2.2
   2 H+ + Tetrahydrofolate + N-Formyl-GAR <-> H2O + 5-10-Methenyltetrahydrofolate + GAR  (cytosol)
   Genes: 1604__SBML_DOTCSBML_DOT__peg_._932

5. S-Aminomethyldihydrolipoylprotein:(6S)-tetrahydrofolate aminomethyltransferase (ammonia-forming) (rxn01652_c), EC 2.1.2.10
   H2O + 5-10-Methenyltetrahydrofolate <-> H+ + 5-Formyltetrahydrofolate  (cytosol)
   Genes: 1604__SBML_DOTCSBML_DOT__peg_._932

6. 5-Formyltetrahydrofolate:L-glutamate N-formiminotransferase (rxn02283_c), EC 2.1.2.5
   L-Glutamate + 5-Formyltetrahydrofolate <-> H+ + Tetrahydrofolate + N-Formyl-L-glutamate  (cytosol)
   Genes: 1604__SBML_DOTCSBML_DOT__peg_._845

7. 5,6,7,8-Tetrahydrofolate:NADP+ oxidoreductase (rxn00686_c), EC 1.5.1.3
   NADP + Tetrahydrofolate <-> NADPH + H+ + Dihydrofolate  (cytosol)
   Genes: 1604__SBML_DOTCSBML_DOT__peg_._466

8. Dihydrofolate:NADP+ oxidoreductase (rxn01602_c), EC 1.5.1.3
   NADP + Dihydrofolate <-> NADPH + H+ + Folate  (cytosol)
   Genes: 1604__SBML_DOTCSBML_DOT__peg_._466

9. 5-Formyltetrahydrofolate cyclo-ligase (ADP-forming) (rxn01653_c), EC 6.3.3.2
   ATP + 5-Formyltetrahydrofolate -> ADP + Phosphate + 5-10-Methenyltetrahydrofolate  (cytosol)
   Genes: 1604__SBML_DOTCSBML_DOT__peg_._1487

10. 5-methyltetrahydrofolate:NADP+ oxidoreductase (rxn00910_c), EC 1.5.1.20
   NADPH + H+ + 5-10-Methylenetetrahydrofolate -> NADP + 5-Methyltetrahydrofolate  (cytosol)

Genes: 1604__SBML_DOTCSBML_DOT__peg_._856, 1604__SBML_DOTCSBML_DOT__peg_._845, 1604__SBML_DOTCSBML_DOT__peg_._1010, 1604__SBML_DOTCSBML_DOT__peg_._273, 1604__SBML_DOTCSBML_DOT__peg_._274, 1604__SBML_DOTCSBML_DOT__peg_._1487, 1604__SBML_DOTCSBML_DOT__peg_._932, 1604__SBML_DOTCSBML_DOT__peg_._466